Polyprenyl Metabolism in an organism or community that the file does not name
Subsystem of SRR9205560.asm1 (Gibbons-Lab/2021_microbiome_course_data), a genome-scale metabolic model of an organism or community that the file does not name. It holds 8 reactions and 3 genes.
The model file names no subsystems; reactions are grouped by the subsystem or pathway that their identifiers have in BiGG, VMH, KEGG or MetaCyc, so a group may be only a fragment of its pathway.

- 2-C-methyl-D-erythritol 2,4-cyclodiphosphate + 2 Reduced ferredoxin => 2 Oxidized ferredoxin + H2O + Hmbpp c in the cytosol. HMEDS, encoded by k141_156_78.
- 2 H+ + Hmbpp c + NADH => H2O + Isopentenyl diphosphate + NAD+ in the cytosol. HMEDR, no gene assigned.
- Farnesyl diphosphate + 7 Isopentenyl diphosphate => (E,E,E,E,E,E,E,Z,Z) Decaprenyl diphosphate + 7 Diphosphate in the cytosol. DCPDPS, no gene assigned. MetaNetX MNXR97190.
- (E,E,E,E,E,E,E,Z,Z) Decaprenyl diphosphate + Isopentenyl diphosphate + H+ => Diphosphate + Undecaprenyl diphosphate in the cytosol. UDPDPS2, encoded by k141_125_371. MetaNetX MNXR105053.
- Farnesyl diphosphate + 7 Isopentenyl diphosphate => All trans Decaprenyl diphosphate + 7 Diphosphate in the cytosol. Decaprenyl synthase (EC 2.5.1.91), encoded by k141_125_371 or k141_156_289. Rhea 27802, 27803; KEGG R09249; MetaNetX MNXR97778.
- All trans Decaprenyl diphosphate + Isopentenyl diphosphate + H+ => Diphosphate + Undecaprenyl diphosphate in the cytosol. Undecaprenyl-diphosphate synthase, encoded by k141_125_371. MetaNetX MNXR105052.
- Geranylgeranyl diphosphate + 7 Isopentenyl diphosphate + H+ => 7 Diphosphate + Undecaprenyl diphosphate in the cytosol. IPDPUDCT, encoded by k141_125_371.
- 2-C-methyl-D-erythritol 2,4-cyclodiphosphate + H+ => 1-hydroxy-2-methyl-2-(E)-butenyl 4-diphosphate + H2O in the cytosol. 2C-methyl-D-erythritol 2,4 cyclodiphosphate dehydratase, encoded by k141_156_78. MetaNetX MNXR101447.

Genes: k141_125_371, k141_156_289, k141_156_78